# Ascorbate and aldarate metabolism - Paenibacillus sp. JNUCC32
KEGG pathway pajn00053
Organism: Paenibacillus sp. JNUCC32 (Prokaryotes > Bacteria > Bacilli > Paenibacillus)
Projected from a reference pathway through KEGG orthologs, so not all of it need apply to this organism.
Only part of this genome's gene assignments is listed here.
Class: Metabolism > Carbohydrate metabolism

[Reactions]
  Ascorbate => L-Ascorbate 6-phosphate. Protein N(pi)-phospho-L-histidine + Ascorbate <=> Protein histidine + L-Ascorbate 6-phosphate (R07671, EC 2.7.1.194). Catalysed by ascorbate PTS system EIIC component: JNUCC32_01740.
  L-Ribulose 5-phosphate <=> D-Xylulose 5-phosphate (R05850, EC 5.1.3.4). Catalysed by L-ribulose-5-phosphate 4-epimerase: araD (JNUCC32_17155).
  D-Glucuronolactone <=> D-Glucarate. D-Glucuronolactone + NAD+ + 2 H2O <=> D-Glucarate + NADH + H+ (R02957, EC 1.2.1.3). Catalysed by aldehyde dehydrogenase (NAD+): JNUCC32_29810.
  2,5-Dioxopentanoate <=> 2-Oxoglutarate. 2,5-Dioxopentanoate + NADP+ + H2O <=> 2-Oxoglutarate + NADPH + H+ (R00264, EC 1.2.1.3). Catalysed by aldehyde dehydrogenase (NAD+): JNUCC32_29810.
